A KEGG organism pathway
Organism: Pseudorhizobium flavum (Prokaryotes > Bacteria > Alphaproteobacteria > Pseudorhizobium)
Derived from the reference map by orthology, which does not show that the pathway is active here.
Only part of this genome's gene assignments is listed here.

[Reactions]
Sulfate => Adenylyl sulfate. ATP + Sulfate <=> Diphosphate + Adenylyl sulfate (R00529, EC 2.7.7.4). Catalysed by sulfate adenylyltransferase subunit 1: RFYW14_00944; sulfate adenylyltransferase subunit 2: RFYW14_00943.
3'-Phosphoadenylyl sulfate => Sulfite. Thioredoxin + 3'-Phosphoadenylyl sulfate <=> Thioredoxin disulfide + Sulfite + Adenosine 3',5'-bisphosphate (R02021, EC 1.8.4.8). Catalysed by phosphoadenosine phosphosulfate reductase: RFYW14_00942.
Sulfite => Hydrogen sulfide. Hydrogen sulfide + 3 NADP+ + 3 H2O <=> Sulfite + 3 NADPH + 3 H+ (R00858, EC 1.8.1.2). Catalysed by sulfite reductase (NADPH) hemoprotein beta-component: RFYW14_01703.
Thiosulfate => Sulfate. Thiosulfate + 5 H2O + 8 Ferricytochrome c <=> 2 Sulfate + 8 Ferrocytochrome c + 10 H+ (R10151). Catalysed by L-cysteine S-thiosulfotransferase: RFYW14_02660; L-cysteine S-thiosulfotransferase: RFYW14_02663; S-sulfosulfanyl-L-cysteine sulfohydrolase: RFYW14_02659; sulfane dehydrogenase subunit SoxC: RFYW14_02658; sulfur-oxidizing protein SoxY: RFYW14_03120; S-disulfanyl-L-cysteine oxidoreductase SoxD: RFYW14_02657.
Hydrogen sulfide => L-Cysteine. O-Acetyl-L-serine + Hydrogen sulfide <=> L-Cysteine + Acetate (R00897, EC 2.5.1.47). Catalysed by cysteine synthase: RFYW14_00263, RFYW14_01606.

This pathway is Sulfur cycle - Pseudorhizobium flavum.
KEGG pathway rfv01320
Class: Pathway map

[Modules complete in this genome]
Cysteine biosynthesis, serine => cysteine (M00021)
Sulfur oxidation, SOX system, thiosulfate => sulfate (M00595)
